Organism: Homo sapiens
Category: Metabolic

## Description
A triglyceride (TG, triacylglycerol, TAG, or triacylglyceride) is an ester derived from glycerol and three fatty acids. Triglycerides are the main constituents of body fat in humans and other animals, as well as vegetable fat. They are also present in the blood to enable the bidirectional transference of adipose fat and blood glucose from the liver, and are a major component of human skin oils. (Wikipedia) De novo biosynthesis of triglycerides is also known as the phosphatidic acid pathway, and it is mainly associated with the liver and adipose tissue. All membrane-localized enzymes are coloured dark green in the image. First, dihydroxyacetone phosphate (or glycerone phosphate) from glycolysis is used by the cytosolic enzyme glycerol-3-phosphate dehydrogenase [NAD(+)] to synthesize sn-glycerol 3-phosphate. Second, the mitochondrial outer membrane enzyme glycerol-3-phosphate acyltransferase esterifies an acyl-group to the sn-1 position of sn-glycerol 3-phosphate to form 1-acyl-sn-glycerol 3-phosphate (lysophosphatidic acid or LPA). The next three steps are localized to the endoplasmic reticulum membrane. The enzyme 1-acyl-sn-glycerol-3-phosphate acyltransferase converts LPA into phosphatidic acid (1,2-diacyl-sn-glycerol 3-phosphate) by esterifying an acyl-group to the sn-2 position of the glycerol backbone. Next, magnesium-dependent phosphatidate phosphatase catalyzes the conversion of phosphatidic acid into diacylglycerol. Last, the enzyme diacylglycerol O-acyltransferase synthesizes triacylglycerol from diacylglycerol and a fatty acyl-CoA.

## Proteins
Glycerol-3-phosphate acyltransferase 1, mitochondrial (GPAM, Q9HCL2); Glycerol-3-phosphate dehydrogenase [NAD(+)], cytoplasmic (GPD1, P21695); 1-acyl-sn-glycerol-3-phosphate acyltransferase alpha (AGPAT1, Q99943); Diacylglycerol O-acyltransferase 1 (DGAT1, O75907); Phosphatidate phosphatase LPIN1 (LPIN1, Q14693)

## Metabolites
Coenzyme A; DG(i-20:0/i-18:0/0:0); Dihydroxyacetone phosphate; Glycerol 3-phosphate; Hydrogen Ion; Isoeicosanoyl-CoA; Isooctadecanoyl-CoA; LPA(i-20:0/0:0); NAD; NADH; PA(i-20:0/i-18:0); Palmityl-CoA; Phosphate; TG(i-20:0/i-18:0/16:0); Water

## Steps
1. NADH + Dihydroxyacetone phosphate + Hydrogen Ion => NAD + Glycerol 3-phosphate; enzyme: Glycerol-3-phosphate dehydrogenase [NAD(+)], cytoplasmic (GPD1)
2. Isoeicosanoyl-CoA + Glycerol 3-phosphate => Coenzyme A + LPA(i-20:0/0:0); enzyme: Glycerol-3-phosphate acyltransferase 1, mitochondrial (GPAM)
3. LPA(i-20:0/0:0) + Isooctadecanoyl-CoA => Coenzyme A + PA(i-20:0/i-18:0); enzyme: 1-acyl-sn-glycerol-3-phosphate acyltransferase alpha (AGPAT1)
4. Water + PA(i-20:0/i-18:0) => DG(i-20:0/i-18:0/0:0) + Phosphate; enzyme: Phosphatidate phosphatase LPIN1 (LPIN1)
5. Palmityl-CoA + DG(i-20:0/i-18:0/0:0) => Coenzyme A + TG(i-20:0/i-18:0/16:0); enzyme: Diacylglycerol O-acyltransferase 1 (DGAT1)

## Linked pathways
Glycolysis via Dihydroxyacetone phosphate

## References
PMID 18238778, PMID 21873652, PMID 16214399, PMID 8944226, PMID 24549054, PMID 7772607, PMID 14702039, PMID 17974005

Pathway: De Novo Triacylglycerol Biosynthesis TG(i-20:0/i-18:0/16:0) (SMP0040538, PW041442)